One subsystem of Path2Models BMID000000141491, a genome-scale metabolic model of Herminiimonas arsenicoxydans: 1 reaction and 4 genes.
The model assigns no subsystems; reactions are grouped by the KEGG pathway of their KEGG reaction, so a group may be only a fragment of its pathway. Arrows are two-way because the pipeline did not curate directions.

1. Acetyl-CoA:carbon-dioxide ligase (ADP-forming), EC 6.4.1.2
   H(+) + malonyl-CoA(5-) + ADP + phosphate <-> acetyl-CoA(4-) + ATP + bicarbonate  (intracellular)
   Genes: HEAR1225 or HEAR1288 or HEAR2762 or HEAR2763
   KEGG R00742

Genes: HEAR1225, HEAR1288, HEAR2762, HEAR2763

Subsystem: Aflatoxin biosynthesis